iJO1366TRFBA (opencobra/cobratoolbox): Inorganic Ion Transport and Metabolism
Organism: Escherichia coli str. K-12 substr. MG1655
149 reactions.
The model file names no subsystems; reactions are grouped by the subsystem or pathway that their identifiers have in BiGG, VMH, KEGG or MetaCyc, so a group may be only a fragment of its pathway.

1. Silver transport out via proton antiport (AGt3)
   Silver [cytosol] + H+ [extracellular space] -> H+ [cytosol] + Silver [extracellular space]

2. Aerobactin Fe-loading reaction (spontaneous) (ARBTNexs)
   Aerobactin minus Fe3 + Iron (Fe3+) -> arbtn-fe3  (extracellular space)

3. Chloride transport out via proton antiport (2:1) (periplasm) (CLt3_2pp)
   H+ [cytosol] + 2 Chloride [periplasm] -> 2 Chloride [cytosol] + H+ [periplasm]

4. Chloride transport out via proton antiport (2:1) (periplasm) (CLt3_2pp)
   H+ [cytosol] + 2 Chloride [periplasm] -> 2 Chloride [cytosol] + H+ [periplasm]

5. Copper (Cu +1) ABC transporter (periplasm) (CU1abcpp), EC 3.6.3.54
   ATP C10H12N5O13P3 [cytosol] + Cu+ [cytosol] + H2O [cytosol] -> ADP C10H12N5O10P2 [cytosol] + H+ [cytosol] + Phosphate [cytosol] + Cu+ [periplasm]

6. Cuprous Oxidase (Cu+1) (CU1Opp), EC 1.16.3
   4 Cu+ + 4 H+ + O2 -> 4 Copper + 2 H2O  (periplasm)

7. Copper transport in via permease (no H+) (CU2tpp)
   Copper [periplasm] -> Copper [cytosol]

8. Copper (Cu+2) ABC transporter (periplasm) (CU2abcpp), EC 3.6.3, 3.6.3.4
   ATP C10H12N5O13P3 [cytosol] + Copper [cytosol] + H2O [cytosol] -> ADP C10H12N5O10P2 [cytosol] + H+ [cytosol] + Phosphate [cytosol] + Copper [periplasm]

9. Cyanide sulfurtransferase (periplasmic) (CYANSTpp), EC 2.8.1.1
   Hydrogen cyanide + Thiosulfate -> H+ + Sulfite + Thiocyanate  (periplasm)

10. FMNH2-dependent monooxygenase (FDMO), EC 1.14.14.5
   Reduced FMN + Isethionic acid + O2 -> FMN C17H19N4O9P + Glycolaldehyde + H+ + H2O + Sulfite  (cytosol)

11. FMNH2-dependent monooxygenase (methanesulfonate) (FDMO2), EC 1.14.14.34, 1.14.14.5, 1.14.14.
   Reduced FMN + Methanesulfonate + O2 -> Formaldehyde + FMN C17H19N4O9P + H+ + H2O + Sulfite  (cytosol)

12. FMNH2-dependent monooxygenase (ethanesulfonate) (FDMO3)
   Ethanesulfonate + Reduced FMN + O2 -> Acetaldehyde + FMN C17H19N4O9P + H+ + H2O + Sulfite  (cytosol)

13. FMNH2-dependent monooxygenase (butanesulfonate) (FDMO4), EC 1.14.14.5
   Butanesulfonate + Reduced FMN + O2 -> Butanal C4H8O + FMN C17H19N4O9P + H+ + H2O + Sulfite  (cytosol)

14. FMNH2-dependent monooxygenase (sulfoacetate) (FDMO6)
   Reduced FMN + O2 + Sulfoacetate -> FMN C17H19N4O9P + Glyoxylate + H+ + H2O + Sulfite  (cytosol)

15. Iron transport from ferric-dicitrate via ABC system (periplasm) (FE3DCITabcpp)
   ATP C10H12N5O13P3 [cytosol] + H2O [cytosol] + Fe(III)dicitrate [periplasm] -> ADP C10H12N5O10P2 [cytosol] + 2 Citrate [cytosol] + Iron (Fe3+) [cytosol] + H+ [cytosol] + Phosphate [cytosol]

16. Ferric 2,3-dihydroxybenzoylserine transport via ABC system (periplasm) (FE3DHBZSabcpp)
   ATP C10H12N5O13P3 [cytosol] + H2O [cytosol] + Ferric 2,3-dihydroxybenzoylserine [periplasm] -> ADP C10H12N5O10P2 [cytosol] + Ferric 2,3-dihydroxybenzoylserine [cytosol] + H+ [cytosol] + Phosphate [cytosol]

17. Release of Fe(III) from ferric 2,3-dihydroxybenzoylserine (FE3DHBZR)
   Ferric 2,3-dihydroxybenzoylserine -> 2,3-dihydroxybenzoylserine + Iron (Fe3+)  (cytosol)

18. Ferric-dicitrate transport via ABC system (periplasm) (FE3HOXabcpp)
   ATP C10H12N5O13P3 [cytosol] + H2O [cytosol] + Fe(III)hydroxamate [periplasm] -> ADP C10H12N5O10P2 [cytosol] + Fe(III)hydroxamate [cytosol] + H+ [cytosol] + Phosphate [cytosol]

19. Fe(III)hydroxamate reductase (FE3HOXR1)
   FADH2 + 2 Fe(III)hydroxamate -> FAD + 2 Fe2+ + 2 fe3hox-un + 2 H+  (cytosol)

20. Iron (Fe+2) transport out via proton antiport (periplasm) (FE2t3pp)
   Fe2+ [cytosol] + H+ [periplasm] -> H+ [cytosol] + Fe2+ [periplasm]

21. Iron (II) transport via ABC system (periplasm) (FE2abcpp)
   ATP C10H12N5O13P3 [cytosol] + H2O [cytosol] + Fe2+ [periplasm] -> ADP C10H12N5O10P2 [cytosol] + Fe2+ [cytosol] + H+ [cytosol] + Phosphate [cytosol]

22. Iron (II) transport in via proton symport (periplasm) (FE2t2pp)
   Fe2+ [periplasm] + H+ [periplasm] -> Fe2+ [cytosol] + H+ [cytosol]

23. Iron (+2) transport in via permease (no H+) (FE2tpp)
   Fe2+ [periplasm] -> Fe2+ [cytosol]

24. Ferroxidase (FEROpp), EC 1.16.3.1
   4 Fe2+ + 4 H+ + O2 -> 4 Iron (Fe3+) + 2 H2O  (periplasm)

25. Iron (III) transport via ABC system (periplasm to cytoplasm) (FE3abcpp), EC 3.6.3.30
   ATP C10H12N5O13P3 [cytosol] + H2O [cytosol] + Iron (Fe3+) [periplasm] -> ADP C10H12N5O10P2 [cytosol] + Iron (Fe3+) [cytosol] + H+ [cytosol] + Phosphate [cytosol]

26. Fe(III)hydroxamate unloaded secretion (FE3HOXUtex)
   fe3hox-un [cytosol] + H+ [periplasm] -> H+ [cytosol] + fe3hox-un [periplasm]

27. Fe(III)hydroxamate unloaded secretion (extracellular) (FE3HOXUtpp)
   fe3hox-un [periplasm] + H+ [periplasm] -> H+ [cytosol] + fe3hox-un [extracellular space]

28. Fe(III) hydroxamate Fe-loading reaction (spontaneaous) (FE3HOXexs)
   Iron (Fe3+) + fe3hox-un -> Fe(III)hydroxamate  (extracellular space)

29. Fe(III)hydroxamate reductase (FE3HOXR2)
   2 Fe(III)hydroxamate + Reduced FMN -> 2 Fe2+ + 2 fe3hox-un + FMN C17H19N4O9P + 2 H+  (cytosol)

30. Fe(III)hydroxamate reductase (FE3HOXR3)
   2 Fe(III)hydroxamate + Reduced riboflavin -> 2 Fe2+ + 2 fe3hox-un + 2 H+ + Riboflavin C17H20N4O6  (cytosol)

31. Ferrichrome transport via ABC system (periplasm) (FECRMabcpp), EC 3.6.3.34
   ATP C10H12N5O13P3 [cytosol] + H2O [cytosol] + Ferrichrome [periplasm] -> ADP C10H12N5O10P2 [cytosol] + Ferrichrome [cytosol] + H+ [cytosol] + Phosphate [cytosol]

32. Ferrichrome reductase (FECRMR1)
   FADH2 + 2 Ferrichrome -> FAD + 2 Fe2+ + 2 fecrm-un + 2 H+  (cytosol)

33. Ferrichrome (minus Fe) secretion (to periplasm) (FECRMUtpp)
   fecrm-un [cytosol] + H+ [periplasm] -> H+ [cytosol] + fecrm-un [periplasm]

34. Ferrichrome (minus Fe) secretion (to extracellular) (FECRMUtex)
   fecrm-un [periplasm] + H+ [periplasm] -> H+ [cytosol] + fecrm-un [extracellular space]

35. Ferrichrome Fe(III)-loading reaction (spontaneous) (FECRMexs)
   Iron (Fe3+) + fecrm-un -> Ferrichrome  (extracellular space)

36. Ferrichrome reductase (FECRMR2)
   2 Ferrichrome + Reduced FMN -> 2 Fe2+ + 2 fecrm-un + FMN C17H19N4O9P + 2 H+  (cytosol)

37. Ferrichrome reductase (FECRMR3)
   2 Ferrichrome + Reduced riboflavin -> 2 Fe2+ + 2 fecrm-un + 2 H+ + Riboflavin C17H20N4O6  (cytosol)

38. Fe-enterobactin transport via ABC system (periplasm) (FEENTERabcpp), EC 3.6.3.34
   ATP C10H12N5O13P3 [cytosol] + H2O [cytosol] + Fe-enterobactin [periplasm] -> ADP C10H12N5O10P2 [cytosol] + Fe-enterobactin [cytosol] + H+ [cytosol] + Phosphate [cytosol]

39. Enterochelin Esterase (Fe containing) (ENTERES2)
   Fe-enterobactin + 3 H2O -> 3 2,3-dihydroxybenzoylserine + Iron (Fe3+) + 3 H+  (cytosol)

40. Fe-enterobactin reduction (Fe(III)-unloading) (FEENTERR1)
   FADH2 + 2 Fe-enterobactin -> 2 Enterochelin + FAD + 2 Fe2+ + 2 H+  (cytosol)

41. Enterochelin Esterase (ENTERES), EC 3.1.1
   Enterochelin + 3 H2O -> 3 2,3-dihydroxybenzoylserine + 3 H+  (cytosol)

42. Fe-enterobactin reduction (Fe(III)-unloading) (FEENTERR2)
   2 Fe-enterobactin + Reduced FMN -> 2 Enterochelin + 2 Fe2+ + FMN C17H19N4O9P + 2 H+  (cytosol)

43. Fe-enterobactin reduction (Fe(III)-unloading) (FEENTERR3)
   2 Fe-enterobactin + Reduced riboflavin -> 2 Enterochelin + 2 Fe2+ + 2 H+ + Riboflavin C17H20N4O6  (cytosol)

44. Enterochelin transport (secretion periplasm) (FEENTERtex)
   Enterochelin [periplasm] + H+ [periplasm] -> H+ [cytosol] + Enterochelin [extracellular space]

45. Enterobactin Fe(III) binding (spontaneous) (FEENTERexs)
   Enterochelin + Iron (Fe3+) -> Fe-enterobactin  (extracellular space)

46. Ferroxamine transport via ABC system (periplasm) (FEOXAMabcpp)
   ATP C10H12N5O13P3 [cytosol] + H2O [cytosol] + Generic ferrioxamine-Fe-III [periplasm] -> ADP C10H12N5O10P2 [cytosol] + Generic ferrioxamine-Fe-III [cytosol] + H+ [cytosol] + Phosphate [cytosol]

47. Ferroxamine reductase (FEOXAMR1)
   FADH2 + 2 Generic ferrioxamine-Fe-III -> FAD + 2 Fe2+ + 2 feoxam-un + 2 H+  (cytosol)

48. Ferroxamine (minus Fe3) secretion (to periplasm) (FEOXAMUtpp)
   feoxam-un [cytosol] + H+ [periplasm] -> H+ [cytosol] + feoxam-un [periplasm]

49. Ferroxamine (minus Fe3) secretion (to extracellular) (FEOXAMUtex)
   feoxam-un [periplasm] + H+ [periplasm] -> H+ [cytosol] + feoxam-un [extracellular space]

50. Ferroxamine Fe3-loading reaction (spontaneous) (FEOXAMexs)
   Iron (Fe3+) + feoxam-un -> Generic ferrioxamine-Fe-III  (extracellular space)

51. Ferroxamine reductase (FEOXAMR2)
   2 Generic ferrioxamine-Fe-III + Reduced FMN -> 2 Fe2+ + 2 feoxam-un + FMN C17H19N4O9P + 2 H+  (cytosol)

52. Ferroxamine reductase (FEOXAMR3)
   2 Generic ferrioxamine-Fe-III + Reduced riboflavin -> 2 Fe2+ + 2 feoxam-un + 2 H+ + Riboflavin C17H20N4O6  (cytosol)

53. Mercury (Hg+2) ABC transporter (periplasm) (HG2abcpp)
   ATP C10H12N5O13P3 [cytosol] + H2O [cytosol] + Mercury charged 2 Hg [cytosol] -> ADP C10H12N5O10P2 [cytosol] + H+ [cytosol] + Phosphate [cytosol] + Mercury charged 2 Hg [periplasm]

54. Mercury (Hg+2) transport out via proton antiport (periplasm) (HG2t3pp)
   Mercury charged 2 Hg [cytosol] + H+ [periplasm] -> H+ [cytosol] + Mercury charged 2 Hg [periplasm]

55. Molybdate transport via ABC system (periplasm) (MOBDabcpp), EC 3.6.3.29
   ATP C10H12N5O13P3 [cytosol] + H2O [cytosol] + Molybdate [periplasm] -> ADP C10H12N5O10P2 [cytosol] + H+ [cytosol] + Molybdate [cytosol] + Phosphate [cytosol]

56. Molybdate transport via ABC system (periplasm) (MOBDabcpp), EC 3.6.3.29
   ATP C10H12N5O13P3 [cytosol] + H2O [cytosol] + Molybdate [periplasm] -> ADP C10H12N5O10P2 [cytosol] + H+ [cytosol] + Molybdate [cytosol] + Phosphate [cytosol]

57. Molybdate transport via ABC system (periplasm) (MOBDabcpp), EC 3.6.3.29
   ATP C10H12N5O13P3 [cytosol] + H2O [cytosol] + Molybdate [periplasm] -> ADP C10H12N5O10P2 [cytosol] + H+ [cytosol] + Molybdate [cytosol] + Phosphate [cytosol]

58. Sodium proton antiporter (H:NA is 1.5) (periplasm) (NAt3_1p5pp)
   2 Sodium [cytosol] + 3 H+ [periplasm] -> 3 H+ [cytosol] + 2 Sodium [periplasm]

59. Sodium proton antiporter (H:NA is 2) (periplasm) (NAt3_2pp)
   Sodium [cytosol] + 2 H+ [periplasm] -> 2 H+ [cytosol] + Sodium [periplasm]

60. Sodium transport out via proton antiport (cytoplasm to periplasm) (NAt3pp)
   Sodium [cytosol] + H+ [periplasm] -> H+ [cytosol] + Sodium [periplasm]

61. Sodium transport out via proton antiport (cytoplasm to periplasm) (NAt3pp)
   Sodium [cytosol] + H+ [periplasm] -> H+ [cytosol] + Sodium [periplasm]

62. Ammonia reversible transport (periplasm) (NH4tpp_f)
   Ammonium [periplasm] -> Ammonium [cytosol]

63. Ammonia reversible transport (periplasm) (NH4tpp_b)
   Ammonium [cytosol] -> Ammonium [periplasm]

64. Ammonia reversible transport (periplasm) (NH4tpp_f)
   Ammonium [periplasm] -> Ammonium [cytosol]

65. Ammonia reversible transport (periplasm) (NH4tpp_b)
   Ammonium [cytosol] -> Ammonium [periplasm]

66. O2 transport via diffusion (periplasm) (O2tpp_f)
   O2 [periplasm] -> O2 [cytosol]

67. O2 transport via diffusion (periplasm) (O2tpp_b)
   O2 [cytosol] -> O2 [periplasm]

68. Phosphate reversible transport via symport (periplasm) (PIt2rpp_f)
   H+ [periplasm] + Phosphate [periplasm] -> H+ [cytosol] + Phosphate [cytosol]

69. Phosphate reversible transport via symport (periplasm) (PIt2rpp_b)
   H+ [cytosol] + Phosphate [cytosol] -> H+ [periplasm] + Phosphate [periplasm]

70. Phosphate reversible transport via symport (periplasm) (PIt2rpp_f)
   H+ [periplasm] + Phosphate [periplasm] -> H+ [cytosol] + Phosphate [cytosol]

71. Phosphate reversible transport via symport (periplasm) (PIt2rpp_b)
   H+ [cytosol] + Phosphate [cytosol] -> H+ [periplasm] + Phosphate [periplasm]

72. Phosphate transport via ABC system (uptake, periplasm) (PIuabcpp), EC 3.6.3.27
   ATP C10H12N5O13P3 [cytosol] + H2O [cytosol] + Phosphate [periplasm] -> ADP C10H12N5O10P2 [cytosol] + H+ [cytosol] + 2 Phosphate [cytosol]

73. Selenate transport via proton symport (periplasm) (SELtpp)
   2 H+ [periplasm] + Selenate [periplasm] -> 2 H+ [cytosol] + Selenate [cytosol]

74. Selenate reductase (SELR)
   Menaquinol 8 + Selenate -> H2O + Menaquinone 8 + Selenite  (cytosol)

75. Selenate glutathione reductase (SELGTHR)
   4 Reduced glutathione + 2 H+ + Selenite -> Selenodiglutathione + Oxidized glutathione + 3 H2O  (cytosol)

76. Selenate glutathione reductase II (SELGTHR2)
   Selenodiglutathione + H+ + NADPH -> Glutathiolselenolate + Reduced glutathione + NADP+  (cytosol)

77. Selenate glutathione reductase III (SELGTHR3)
   Glutathiolselenolate + NADPH -> Reduced glutathione + NADP+ + Selenide  (cytosol)

78. Arsenate reductase (ASR), EC 1.20.4.1
   Arsenate + 2 Reduced glutathione -> Arsenite + Oxidized glutathione + H2O  (cytosol)

79. Selenite transport via proton symport (periplasm) (SLNTtpp)
   H+ [periplasm] + Selenite [periplasm] -> H+ [cytosol] + Selenite [cytosol]

80. Sulfate transport in via proton symport (periplasm to cytoplasm) (SO4t2pp)
   H+ [periplasm] + Sulfate [periplasm] -> H+ [cytosol] + Sulfate [cytosol]

81. Sulfate transport via ABC system (periplasm) (SULabcpp), EC 3.6.3.25
   ATP C10H12N5O13P3 [cytosol] + H2O [cytosol] + Sulfate [periplasm] -> ADP C10H12N5O10P2 [cytosol] + H+ [cytosol] + Phosphate [cytosol] + Sulfate [cytosol]

82. Sulfate transport via ABC system (periplasm) (SULabcpp), EC 3.6.3.25
   ATP C10H12N5O13P3 [cytosol] + H2O [cytosol] + Sulfate [periplasm] -> ADP C10H12N5O10P2 [cytosol] + H+ [cytosol] + Phosphate [cytosol] + Sulfate [cytosol]

83. Sulfate transport via ABC system (periplasm) (SULabcpp), EC 3.6.3.25
   ATP C10H12N5O13P3 [cytosol] + H2O [cytosol] + Sulfate [periplasm] -> ADP C10H12N5O10P2 [cytosol] + H+ [cytosol] + Phosphate [cytosol] + Sulfate [cytosol]

84. Thiosulfate transport via ABC system (periplasm) (TSULabcpp), EC 3.6.3.25
   ATP C10H12N5O13P3 [cytosol] + H2O [cytosol] + Thiosulfate [periplasm] -> ADP C10H12N5O10P2 [cytosol] + H+ [cytosol] + Phosphate [cytosol] + Thiosulfate [cytosol]

85. Thiosulfate transport via ABC system (periplasm) (TSULabcpp), EC 3.6.3.25
   ATP C10H12N5O13P3 [cytosol] + H2O [cytosol] + Thiosulfate [periplasm] -> ADP C10H12N5O10P2 [cytosol] + H+ [cytosol] + Phosphate [cytosol] + Thiosulfate [cytosol]

86. Tungstate transport via ABC system (periplasm) (TUNGSabcpp), EC 3.6.3.55
   ATP C10H12N5O13P3 [cytosol] + H2O [cytosol] + Tungstate [periplasm] -> ADP C10H12N5O10P2 [cytosol] + H+ [cytosol] + Phosphate [cytosol] + Tungstate [cytosol]

87. Aerobactin reductase (ARBTNR1)
   2 arbtn-fe3 + FADH2 -> 2 Aerobactin minus Fe3 + FAD + 2 Fe2+ + 2 H+  (cytosol)

88. Aerobactin secretion (to periplasm) (ARBTNtpp)
   Aerobactin minus Fe3 [cytosol] + H+ [periplasm] -> H+ [cytosol] + Aerobactin minus Fe3 [periplasm]

89. Aerobactin reductase (ARBTNR2)
   2 arbtn-fe3 + Reduced FMN -> 2 Aerobactin minus Fe3 + 2 Fe2+ + FMN C17H19N4O9P + 2 H+  (cytosol)

90. Aerobactin reductase (ARBTNR3)
   2 arbtn-fe3 + Reduced riboflavin -> 2 Aerobactin minus Fe3 + 2 Fe2+ + 2 H+ + Riboflavin C17H20N4O6  (cytosol)

91. Coprogen(Fe(III)) reductase (CPGNR1)
   2 Coprogen + FADH2 -> 2 cpgn-un + FAD + 2 Fe2+ + 2 H+  (cytosol)

92. Coprogen unloaded secretion (CPGNUtpp)
   cpgn-un [cytosol] + H+ [periplasm] -> H+ [cytosol] + cpgn-un [periplasm]

93. Coprogen unloaded secretion (extracellular) (CPGNUtex)
   cpgn-un [periplasm] + H+ [periplasm] -> H+ [cytosol] + cpgn-un [extracellular space]

94. Coprogen Fe-loading reaction (spontaneaous) (CPGNexs)
   cpgn-un + Iron (Fe3+) -> Coprogen  (extracellular space)

95. Coprogen(Fe(III)) reductase (CPGNR2)
   2 Coprogen + Reduced FMN -> 2 cpgn-un + 2 Fe2+ + FMN C17H19N4O9P + 2 H+  (cytosol)

96. Coprogen(Fe(III)) reductase (CPGNR3)
   2 Coprogen + Reduced riboflavin -> 2 cpgn-un + 2 Fe2+ + 2 H+ + Riboflavin C17H20N4O6  (cytosol)

97. Hydrogen sulfide oxidation (H2SO)
   Hydrogen sulfide + 2 O2 -> 2 H+ + Sulfate  (cytosol)

98. Calcium (Ca+2) transport out via proton antiport (periplasm) (CA2t3pp)
   Calcium [cytosol] + H+ [periplasm] -> H+ [cytosol] + Calcium [periplasm]

99. Calcium / sodium antiporter (1:1) (CAt6pp_b)
   Sodium [cytosol] + Calcium [periplasm] -> Calcium [cytosol] + Sodium [periplasm]

100. Calcium / sodium antiporter (1:1) (CAt6pp_f)
   Calcium [cytosol] + Sodium [periplasm] -> Sodium [cytosol] + Calcium [periplasm]

101. Cadmium (Cd+2) ABC transporter (periplasm) (CD2abcpp), EC 3.6.3.3, 3.6.3.46
   ATP C10H12N5O13P3 [cytosol] + Cadmium [cytosol] + H2O [cytosol] -> ADP C10H12N5O10P2 [cytosol] + H+ [cytosol] + Phosphate [cytosol] + Cadmium [periplasm]

102. Cadmium (+2) transport in via permease (no H+) (CD2tpp)
   Cadmium [periplasm] -> Cadmium [cytosol]

103. Cadmium (Cd+2) transport out via proton antiport (periplasm) (CD2t3pp)
   Cadmium [cytosol] + H+ [periplasm] -> H+ [cytosol] + Cadmium [periplasm]

104. Cadmium (Cd+2) transport out via proton antiport (periplasm) (CD2t3pp)
   Cadmium [cytosol] + H+ [periplasm] -> H+ [cytosol] + Cadmium [periplasm]

105. Cobalt (Co+2) ABC transporter (periplasm) (COBALT2abcpp)
   ATP C10H12N5O13P3 [cytosol] + Co2+ [cytosol] + H2O [cytosol] -> ADP C10H12N5O10P2 [cytosol] + H+ [cytosol] + Phosphate [cytosol] + Co2+ [periplasm]

106. Cobalt transport in via permease (no H+) (COBALT2tpp)
   Co2+ [periplasm] -> Co2+ [cytosol]

107. Cobalt (Co+2) transport out via proton antiport (periplasm) (COBALT2t3pp)
   Co2+ [cytosol] + H+ [periplasm] -> H+ [cytosol] + Co2+ [periplasm]

108. Cobalt transport in via permease (no H+) (COBALT2tpp)
   Co2+ [periplasm] -> Co2+ [cytosol]

109. Cobalt (Co+2) transport out via proton antiport (periplasm) (COBALT2t3pp)
   Co2+ [cytosol] + H+ [periplasm] -> H+ [cytosol] + Co2+ [periplasm]

110. Potassium ABC transporter (periplasm) (Kabcpp), EC 3.6.3.10, 3.6.3.12
   ATP C10H12N5O13P3 [cytosol] + H2O [cytosol] + Potassium [periplasm] -> ADP C10H12N5O10P2 [cytosol] + H+ [cytosol] + Potassium [cytosol] + Phosphate [cytosol]

111. Potassium transport out via proton antiport (periplasm) (Kt3pp)
   Potassium [cytosol] + H+ [periplasm] -> H+ [cytosol] + Potassium [periplasm]

112. Potassium ABC transporter (periplasm) (Kabcpp), EC 3.6.3.10, 3.6.3.12
   ATP C10H12N5O13P3 [cytosol] + H2O [cytosol] + Potassium [periplasm] -> ADP C10H12N5O10P2 [cytosol] + H+ [cytosol] + Potassium [cytosol] + Phosphate [cytosol]

113. Potassium transport out via proton antiport (periplasm) (Kt3pp)
   Potassium [cytosol] + H+ [periplasm] -> H+ [cytosol] + Potassium [periplasm]

114. Potassium transport in via proton symport (periplasm) (Kt2pp)
   H+ [periplasm] + Potassium [periplasm] -> H+ [cytosol] + Potassium [cytosol]

115. Potassium transport out via proton antiport (periplasm) (Kt3pp)
   Potassium [cytosol] + H+ [periplasm] -> H+ [cytosol] + Potassium [periplasm]

116. Potassium transport in via proton symport (periplasm) (Kt2pp)
   H+ [periplasm] + Potassium [periplasm] -> H+ [cytosol] + Potassium [cytosol]

117. Potassium transport out via proton antiport (periplasm) (Kt3pp)
   Potassium [cytosol] + H+ [periplasm] -> H+ [cytosol] + Potassium [periplasm]

118. Potassium transport in via proton symport (periplasm) (Kt2pp)
   H+ [periplasm] + Potassium [periplasm] -> H+ [cytosol] + Potassium [cytosol]

119. Potassium transport in via proton symport (periplasm) (Kt2pp)
   H+ [periplasm] + Potassium [periplasm] -> H+ [cytosol] + Potassium [cytosol]

120. Magnesium (+2) transport in via diffusion (MG2tpp)
   Magnesium [periplasm] -> Magnesium [cytosol]

121. Magnesium (Mg+2) transport in/out via proton antiport (periplasm) (MG2t3_2pp_b)
   Magnesium [cytosol] + 2 H+ [periplasm] -> 2 H+ [cytosol] + Magnesium [periplasm]

122. Magnesium (Mg+2) ABC transporter (ubtake, periplasm) (MG2uabcpp), EC 3.6.3.2
   ATP C10H12N5O13P3 [cytosol] + H2O [cytosol] + Magnesium [periplasm] -> ADP C10H12N5O10P2 [cytosol] + H+ [cytosol] + Magnesium [cytosol] + Phosphate [cytosol]

123. Magnesium (Mg+2) transport in/out via proton antiport (periplasm) (MG2t3_2pp_f)
   2 H+ [cytosol] + Magnesium [periplasm] -> Magnesium [cytosol] + 2 H+ [periplasm]

124. Manganese (Mn+2) transport out via proton antiport (periplasm) (MN2t3pp)
   Manganese [cytosol] + H+ [periplasm] -> H+ [cytosol] + Manganese [periplasm]

125. Manganese transport in via permease (no H+) (MN2tpp)
   Manganese [periplasm] -> Manganese [cytosol]

126. Manganese (Mn+2) transport out via proton antiport (periplasm) (MN2t3pp)
   Manganese [cytosol] + H+ [periplasm] -> H+ [cytosol] + Manganese [periplasm]

127. Nitrious oxide transport (diffusion) (N2Otpp_f)
   Nitrous oxide [periplasm] -> Nitrous oxide [cytosol]

128. Nitrious oxide transport (diffusion) (N2Otpp_b)
   Nitrous oxide [cytosol] -> Nitrous oxide [periplasm]

129. Nickle (Ni+2) ABC transporter (periplasm) (NI2abcpp), EC 3.6.3.24
   ATP C10H12N5O13P3 [cytosol] + H2O [cytosol] + Nickel [cytosol] -> ADP C10H12N5O10P2 [cytosol] + H+ [cytosol] + Phosphate [cytosol] + Nickel [periplasm]

130. Nickel (+2) transport in via permease (no H+) (NI2tpp)
   Nickel [periplasm] -> Nickel [cytosol]

131. Nickle (Ni+2) transport out via proton antiport (periplasm) (NI2t3pp)
   Nickel [cytosol] + H+ [periplasm] -> H+ [cytosol] + Nickel [periplasm]

132. Nickel transport via ABC system (uptake, periplasm) (NI2uabcpp), EC 3.6.3.24
   ATP C10H12N5O13P3 [cytosol] + H2O [cytosol] + Nickel [periplasm] -> ADP C10H12N5O10P2 [cytosol] + H+ [cytosol] + Nickel [cytosol] + Phosphate [cytosol]

133. Nickle (Ni+2) transport out via proton antiport (periplasm) (NI2t3pp)
   Nickel [cytosol] + H+ [periplasm] -> H+ [cytosol] + Nickel [periplasm]

134. Nickel transport via ABC system (uptake, periplasm) (NI2uabcpp), EC 3.6.3.24
   ATP C10H12N5O13P3 [cytosol] + H2O [cytosol] + Nickel [periplasm] -> ADP C10H12N5O10P2 [cytosol] + H+ [cytosol] + Nickel [cytosol] + Phosphate [cytosol]

135. Nitrite transport in via proton symport, reversible (periplasm) (NO2t2rpp_f)
   H+ [periplasm] + Nitrite [periplasm] -> H+ [cytosol] + Nitrite [cytosol]

136. Nitrite transport in via proton symport, reversible (periplasm) (NO2t2rpp_b)
   H+ [cytosol] + Nitrite [cytosol] -> H+ [periplasm] + Nitrite [periplasm]

137. Nitrite transport in via proton symport, reversible (periplasm) (NO2t2rpp_f)
   H+ [periplasm] + Nitrite [periplasm] -> H+ [cytosol] + Nitrite [cytosol]

138. Nitrite transport in via proton symport, reversible (periplasm) (NO2t2rpp_b)
   H+ [cytosol] + Nitrite [cytosol] -> H+ [periplasm] + Nitrite [periplasm]

139. Nitrate transport in via nitrite antiport (periplasm) (NO3t7pp)
   Nitrite [cytosol] + Nitrate [periplasm] -> Nitrate [cytosol] + Nitrite [periplasm]

140. Nitrate transport in via nitrite antiport (periplasm) (NO3t7pp)
   Nitrite [cytosol] + Nitrate [periplasm] -> Nitrate [cytosol] + Nitrite [periplasm]

141. NO transport (diffusion) (NOtpp_f)
   Nitric oxide [periplasm] -> Nitric oxide [cytosol]

142. NO transport (diffusion) (NOtpp_b)
   Nitric oxide [cytosol] -> Nitric oxide [periplasm]

143. SO2 transport via diffusion (periplasm) (SO2tpp_f)
   Sulfur dioxide [periplasm] -> Sulfur dioxide [cytosol]

144. SO2 transport via diffusion (periplasm) (SO2tpp_b)
   Sulfur dioxide [cytosol] -> Sulfur dioxide [periplasm]

145. Zinc (Zn+2) ABC transporter, efflux (periplasm) (ZN2abcpp), EC 3.6.3.5
   ATP C10H12N5O13P3 [cytosol] + H2O [cytosol] + Zinc [cytosol] -> ADP C10H12N5O10P2 [cytosol] + H+ [cytosol] + Phosphate [cytosol] + Zinc [periplasm]

146. Zinc transport in via permease (no H+) (ZN2tpp)
   Zinc [periplasm] -> Zinc [cytosol]

147. Zinc (Zn+2) transport out via proton antiport (periplasm) (ZN2t3pp)
   Zinc [cytosol] + H+ [periplasm] -> H+ [cytosol] + Zinc [periplasm]

148. Zinc (Zn+2) transport via ABC system (periplasm) (ZNabcpp), EC 3.6.3.5
   ATP C10H12N5O13P3 [cytosol] + H2O [cytosol] + Zinc [periplasm] -> ADP C10H12N5O10P2 [cytosol] + H+ [cytosol] + Phosphate [cytosol] + Zinc [cytosol]

149. Zinc (Zn+2) transport out via proton antiport (periplasm) (ZN2t3pp)
   Zinc [cytosol] + H+ [periplasm] -> H+ [cytosol] + Zinc [periplasm]